Path2Models BMID000000140905: Lysine degradation
Organism: Homo sapiens
25 reactions and 62 genes.
The model assigns no subsystems; reactions are grouped by the KEGG pathway of their KEGG reaction, so a group may be only a fragment of its pathway. Arrows are two-way because the pipeline did not curate directions.

reaction | equation | compartment | EC | gene rule | PMID
MNXR1863_i: (S)-3-Hydroxybutanoyl-CoA hydro-lyase | H2O + crotonoyl-CoA(4-) <=> (S)-3-hydroxybutanoyl-CoA(4-) | intracellular | 4.2.1.-, 4.2.1.116, 4.2.1.17, 4.2.1.55 | ECHS1 or EHHADH or HADHA | -
MNXR2899_i: (S)-3-Hydroxybutanoyl-CoA:NAD+ oxidoreductase | H(+) + NADH(2-) + acetoacetyl-CoA(4-) <=> (S)-3-hydroxybutanoyl-CoA(4-) + NAD(+) | intracellular | 1.1.1.157, 1.1.1.211, 1.1.1.35 | EHHADH or HADH | -
MNXR6959_i: 4-Trimethylammoniobutanal:NAD+ 1-oxidoreductase | H2O + NAD(+) + 4-trimethylammoniobutanal <=> 2 H(+) + NADH(2-) + 4-(trimethylammonio)butanoate | intracellular | 1.2.1.3, 1.2.1.47 | ALDH9A1 or ALDH2 or ALDH1B1 or ALDH3A2 or ALDH7A1 or MetaCyc_HS06992_MONOMER | -
MNXR33463_i: 4-Trimethylammoniobutanoate,2-oxoglutarate:oxygen oxidoreductase (3-hydroxylating) | CO(2) + succinate(2-) + carnitine <=> 2-oxoglutarate + dioxygen + 4-(trimethylammonio)butanoate | intracellular | 1.14.11.1 | BBOX1 | -
MNXR30562_i: L-2-aminoadipate:2-oxoglutarate aminotransferase | 2-oxoglutarate + L-2-aminoadipate <=> 2-oxoadipate(2-) + L-glutamate | intracellular | 2.6.1.39 | AADAT | -
MNXR48472_i: 2-Oxoadipate:lipoamde 2-oxidoreductase(decarboxylating and acceptor-succinylating) | 2 H(+) + 2-oxoadipate(2-) + Enzyme N6-(lipoyl)lysine <=> CO(2) + [Dihydrolipoyllysine-residue succinyltransferase] S-glutaryldihydrolipoyllysine | intracellular | 1.2.4.2 | OGDH or OGDHL | -
MNXR15077_i: Glutaryl-CoA:dihydrolipoamide S-succinyltransferase | dihydrolipoylprotein + glutaryl-CoA(5-) <=> CoA + [Dihydrolipoyllysine-residue succinyltransferase] S-glutaryldihydrolipoyllysine | intracellular | 2.3.1.61 | DLST | -
MNXR5104_i: N6,N6,N6-Trimethyl-L-lysine,2-oxoglutarate:oxygen oxidoreductase (3-hydroxylating) | CO(2) + succinate(2-) + 3-hydroxy-N(6),N(6),N(6)-trimethyl-L-lysine zwitterion <=> N(6),N(6),N(6)-trimethyl-L-lysine + 2-oxoglutarate + dioxygen | intracellular | 1.14.11.8 | TMLHE or MetaCyc_HS08089_MONOMER | -
MNXR4762_i: N6-(L-1,3-Dicarboxypropyl)-L-lysine:NADP+ oxidoreductase (L-lysine-forming) | H2O + L-saccharopine + NADP(+) <=> H(+) + 2-oxoglutarate + NADPH + L-lysinium(1+) | intracellular | 1.5.1.7, 1.5.1.8 | AASS or MetaCyc_HS00244_MONOMER | -
MNXR59482_i: Protein lysine,2-oxoglutarate:oxygen oxidoreductase (5-hydroxylating) | CO(2) + H2O + succinate(2-) + a [procollagen]-5-hydroxy-L-lysine <=> 2-oxoglutarate + dioxygen + Protein lysine | intracellular | 1.14.11.4 | PLOD1 or PLOD2 or PLOD3 | -
MNXR4761_i: N6-(L-1,3-Dicarboxypropyl)-L-lysine:NAD+ oxidoreductase (L-lysine-forming) | H2O + L-saccharopine + NAD(+) <=> H(+) + NADH(2-) + 2-oxoglutarate + L-lysinium(1+) | intracellular | 1.5.1.7 | AASS | -
MNXR32776_i: N6-(L-1,3-Dicarboxypropyl)-L-lysine:NAD+ oxidoreductase | H2O + L-saccharopine + NAD(+) <=> H(+) + NADH(2-) + allysine zwitterion + L-glutamate | intracellular | 1.5.1.9 | AASS or MetaCyc_HS13980_MONOMER or MetaCyc_HS00244_MONOMER | -
MNXR321_i: L-2-Aminoadipate-6-semialdehyde:NAD+ 6-oxidoreductase | H2O + allysine zwitterion + NAD(+) <=> 2 H(+) + NADH(2-) + L-2-aminoadipate | intracellular | 1.2.1.-, 1.2.1.31 | ALDH7A1 or MetaCyc_HS09157_MONOMER | -
MNXR5503_i: L-2-Aminoadipate-6-semialdehyde:NADP+ 6-oxidoreductase | H2O + allysine zwitterion + NADP(+) <=> 2 H(+) + L-2-aminoadipate + NADPH | intracellular | 1.2.1.31 | ALDH7A1 or MetaCyc_HS09157_MONOMER | -
MNXR410_i: Butanoyl-CoA:(acceptor) 2,3-oxidoreductase | H(+) + NADH(2-) + crotonoyl-CoA(4-) <=> butanoyl-CoA + NAD(+) | intracellular | 1.3.1.44, 1.3.8.1, 1.3.99.2 | ACADS or ACADM or ACADSB or ACOX1 or ACOX3 | -
MNXR32358_i: N6-(L-1,3-Dicarboxypropyl)-L-lysine:NADP+ oxidoreductase | H2O + L-saccharopine + NADP(+) <=> H(+) + allysine zwitterion + NADPH + L-glutamate | intracellular | 1.5.1.10, 1.5.1.9 | AASS | -
MNXR3261_i: L-Pipecolate:oxygen 1,6-oxidoreductase | H(+) + hydrogen peroxide + L-1-piperideine-6-carboxylate <=> dioxygen + L-pipecolate | intracellular | 1.5.3.7 | PIPOX or MetaCyc_HS11411_MONOMER | -
MNXR59342_i: L-Pipecolate:(acceptor) 1,6-oxidoreductase | H(+) + FADH2 + L-1-piperideine-6-carboxylate <=> L-pipecolate + FAD | intracellular | 1.5.99.3 | PIPOX | -
MNXR59554_i: R03875 | H(+) + S-adenosyl-L-homocysteine + Protein N6-methyl-L-lysine <=> S-adenosyl-L-methionine + Protein lysine | intracellular | 2.1.1.43, 2.1.1.59, 2.1.1.60 | EHMT2 or SETD1B or SETD2 or KMT5A or KMT2A or KMT5B or NSD3 or ASH1L or KMT2E or KMT2C or SETMAR or NSD1 or SUV39H1 or NSD2 or SUV39H2 or EHMT1 or KMT2D or SETD7 or SETDB2 or DOT1L or KMT5C or SETD1A or KMT2B or SETDB1 | -
MNXR59727_i: S-adenosyl-L-methionine:cytochrome-c-L-lysine N6-methyltransferase | S-adenosyl-L-homocysteine + protein N6,N6-dimethyl-L-lysine <=> S-adenosyl-L-methionine + Protein N6-methyl-L-lysine | intracellular | 2.1.1.43, 2.1.1.59, 2.1.1.60 | EHMT2 or SETD1B or SETD2 or KMT5A or KMT2A or KMT5B or NSD3 or ASH1L or KMT2E or KMT2C or SETMAR or NSD1 or SUV39H1 or NSD2 or SUV39H2 or EHMT1 or KMT2D or SETD7 or SETDB2 or DOT1L or KMT5C or SETD1A or KMT2B or SETDB1 | -
MNXR3350_i: S-adenosyl-L-methionine:cytochrome-c-L-lysine N6-methyltransferase | S-adenosyl-L-homocysteine + Protein N6,N6,N6-trimethyl-L-lysine <=> S-adenosyl-L-methionine + protein N6,N6-dimethyl-L-lysine | intracellular | 2.1.1.43, 2.1.1.59, 2.1.1.60 | EHMT2 or SETD1B or SETD2 or KMT5A or KMT2A or KMT5B or NSD3 or ASH1L or KMT2E or KMT2C or SETMAR or NSD1 or SUV39H1 or NSD2 or SUV39H2 or EHMT1 or KMT2D or SETD7 or SETDB2 or DOT1L or KMT5C or SETD1A or KMT2B or SETDB1 | -
MNXR58248_i: Glutaryl-CoA:(acceptor) 2,3-oxidoreductase (decarboxylating) | CO(2) + crotonoyl-CoA(4-) + a reduced electron-transfer flavoprotein <=> Electron-transferring flavoprotein + glutaryl-CoA(5-) | intracellular | 1.3.8.6, 1.3.99.7 | GCDH | -
MNXR341_i: Acetyl-CoA:acetyl-CoA C-acetyltransferase | CoA + acetoacetyl-CoA(4-) <=> 2 acetyl-CoA(4-) | intracellular | 2.3.1.16, 2.3.1.9 | ACAT1 or ACAT2 | -
MNXR59483_i: UDPgalactose:procollagen-5-hydroxy-L-lysine D-galactosyltransferase | H(+) + UDP + procollagen 5-(D-galactosyloxy)-L-lysine <=> UDP-alpha-D-galactose + a [procollagen]-5-hydroxy-L-lysine | intracellular | 2.4.1.50 | COLGALT2 or COLGALT1 or PLOD3 or MetaCyc_G66_33946_MONOMER or MetaCyc_G66_33947_MONOMER | -
MNXR2620_i: R03284 | glycine + 4-trimethylammoniobutanal <=> 3-hydroxy-N(6),N(6),N(6)-trimethyl-L-lysine zwitterion | intracellular | 2.1.2.1, 4.1.2.- | - | -

Genes: EHHADH, HADH, ECHS1, HADHA, ACAT1, ACAT2, AADAT, AASS, MetaCyc_HS00244_MONOMER, BBOX1, ALDH9A1, ALDH2, ALDH1B1, ALDH3A2, ALDH7A1, MetaCyc_HS06992_MONOMER, TMLHE, MetaCyc_HS08089_MONOMER, EHMT2, SETD1B, SETD2, KMT5A, KMT2A, KMT5B, NSD3, ASH1L, KMT2E, KMT2C, SETMAR, NSD1, SUV39H1, NSD2, SUV39H2, EHMT1, KMT2D, SETD7, SETDB2, DOT1L, KMT5C, SETD1A, KMT2B, SETDB1, COLGALT2, COLGALT1, PLOD3, MetaCyc_G66_33946_MONOMER, MetaCyc_G66_33947_MONOMER, PLOD1, PLOD2, MetaCyc_HS13980_MONOMER, MetaCyc_HS09157_MONOMER, OGDH, OGDHL, GCDH, PIPOX, MetaCyc_HS11411_MONOMER, DLST, ACADS, ACADM, ACADSB, ACOX1, ACOX3